Sulfur cycle - Maribacter sp. MJ134
KEGG pathway mare01320
Organism: Maribacter sp. MJ134 (Prokaryotes > Bacteria > Bacteroidota > Maribacter)
Genes are placed on KEGG's reference pathway by orthology. The organism may not use every step.
Only part of this genome's gene assignments is listed here.
Class: Pathway map

## Assimilatory sulfate reduction, sulfate => H2S (module M00176, partly present)
1) Sulfate => Adenylyl sulfate. ATP + Sulfate <=> Diphosphate + Adenylyl sulfate (R00529, EC 2.7.7.4). Catalysed by sulfate adenylyltransferase subunit 1: EJ994_00545; sulfate adenylyltransferase subunit 2: cysD (EJ994_00540).
2) Adenylyl sulfate => 3'-Phosphoadenylyl sulfate. Reaction R00509.
3) 3'-Phosphoadenylyl sulfate => Sulfite. Thioredoxin + 3'-Phosphoadenylyl sulfate <=> Thioredoxin disulfide + Sulfite + Adenosine 3',5'-bisphosphate (R02021, EC 1.8.4.8). Catalysed by phosphoadenosine phosphosulfate reductase: EJ994_00535.
4) Sulfite => Hydrogen sulfide. Hydrogen sulfide + 3 NADP+ + 3 H2O <=> Sulfite + 3 NADPH + 3 H+ (R00858, EC 1.8.1.2). Catalysed by sulfite reductase (NADPH) flavoprotein alpha-component: EJ994_11665. Alternatively: Hydrogen sulfide + 6 Oxidized ferredoxin + 3 H2O <=> Sulfite + 6 Reduced ferredoxin + 6 H+ (R00859, EC 1.8.7.1). Catalysed by sulfite reductase (ferredoxin): EJ994_00550.
